Vitamin b6 metabolism in Saccharomyces cerevisiae S288C
Subsystem of The Consensus Genome-Scale Metabolic Model of Yeast (SysBioChalmers/yeast-GEM), a genome-scale metabolic model of Saccharomyces cerevisiae S288C. It holds 12 reactions and 9 genes.

1. 4-hydroxy-L-threonine synthase, EC 4.2.3.1
   4-(phosphonooxy)-L-threonine + H2O => 4-hydroxy-L-threonine + phosphate  (cytoplasm)
   Genes: THR4
   Evidence: PMID 8082795
   KEGG R05086; MetaNetX MNXR95024

2. pyridoxine oxidase, EC 1.4.3.5
   oxygen + pyridoxine => hydrogen peroxide + pyridoxal  (cytoplasm)
   Genes: PDX3
   KEGG R01711; MetaNetX MNXR103363

3. pyridoxal oxidase, EC 1.4.3.5
   ammonium + 2 H2O + 0.5 oxygen + pyridoxal => 2 hydrogen peroxide + pyridoxamine  (cytoplasm)
   Genes: PDX3
   MetaNetX MNXR103365

4. pyridoxamine kinase
   ATP + pyridoxamine => ADP + H+ + pyridoxamine 5'-phosphate  (cytoplasm)
   Genes: BUD17
   KEGG R02493; MetaNetX MNXR103357

5. pyridoxamine 5'-phosphate oxidase, EC 1.4.3.5
   H2O + oxygen + pyridoxamine 5'-phosphate => ammonium + hydrogen peroxide + pyridoxal 5'-phosphate  (cytoplasm)
   Genes: PDX3
   KEGG R00277; MetaNetX MNXR103355

6. D-ribose 5-phosphate,D-glyceraldehyde 3-phosphate pyridoxal 5-phosphate-lyase (glutamine-hydrolyzing), EC 4.3.3.6, 3.5.1.2
   glyceraldehyde 3-phosphate + L-glutamine + aldehydo-D-ribose 5-phosphate <=> H+ + 3 H2O + L-glutamate + phosphate + pyridoxal 5'-phosphate  (cytoplasm)
   Genes: SNO3 or SNO2
   KEGG R10089; MetaNetX MNXR140225
   Note: added after new annotation (PR #142) | MetaNetX ID curated (PR #220)

7. D-ribulose 5-phosphate,D-glyceraldehyde 3-phosphate pyridoxal 5-phosphate-lyase, EC 4.3.3.6, 3.5.1.2
   D-ribulose 5-phosphate + glyceraldehyde 3-phosphate + L-glutamine <=> H+ + 3 H2O + L-glutamate + phosphate + pyridoxal 5'-phosphate  (cytoplasm)
   Genes: SNZ3 or SNZ2
   KEGG R07456; MetaNetX MNXR103369
   Note: added after new annotation (PR #142)

8. pyridoxamine phosphatase
   H2O + pyridoxamine 5'-phosphate => phosphate + pyridoxamine  (cytoplasm)
   KEGG R02494; MetaNetX MNXR100763

9. pyridoxal kinase
   ATP + pyridoxal => ADP + H+ + pyridoxal 5'-phosphate  (cytoplasm)
   Genes: BUD17
   KEGG R00174; MetaNetX MNXR103361

10. Pyridoxine:NADP+ 4-oxidoreductase, EC 1.1.1.65
   NADP(+) + pyridoxine <=> H+ + NADPH + pyridoxal  (cytoplasm)
   Genes: YPR127W
   KEGG R01708; MetaNetX MNXR103366
   Note: added after new annotation (PR #142)

11. pyridoxine kinase, EC 2.7.1.35
   ATP + pyridoxine => ADP + H+ + pyridoxine 5'-phosphate  (cytoplasm)
   Genes: BUD16
   KEGG R01909; MetaNetX MNXR103362

12. pyridoxine 5'-phosphate oxidase, EC 1.4.3.5
   oxygen + pyridoxine 5'-phosphate => hydrogen peroxide + pyridoxal 5'-phosphate  (cytoplasm)
   Genes: PDX3
   KEGG R00278; MetaNetX MNXR102438
   Note: rxnDirection curated (PR #227)

Genes: THR4, PDX3, BUD17, BUD16, SNO3, SNO2, SNZ3, SNZ2, YPR127W